Buchnera_aphidicola_str._APS_(Acyrthosiphon_pisum)_SEED_model (yw595/SEED): NAD and NADP cofactor biosynthesis global
Organism: Buchnera aphidicola str. APS (Acyrthosiphon pisum)
4 reactions and 4 genes.

- PPi + Nicotinate ribonucleotide <-> H+ + PRPP + Niacin in the cytosol. Nicotinate D-ribonucleotide:pyrophosphate phosphoribosyltransferase (EC 2.4.2.11), encoded by peg.347.
- ATP + NAD <-> NADP + ADP in the cytosol. ATP:NAD+ 2'-phosphotransferase (EC 2.7.1.23), encoded by peg.184.
- ATP + Nicotinate ribonucleotide <-> PPi + Deamido-NAD in the cytosol. ATP:nicotinamide-nucleotide adenylyltransferase (EC 2.7.7.18), encoded by peg.426.
- ATP + NH3 + Deamido-NAD -> NAD + PPi + AMP in the cytosol. Deamino-NAD+:ammonia ligase (AMP-forming) (EC 6.3.1.5, 6.3.5.1), encoded by peg.173.

Genes: peg.347, peg.173, peg.184, peg.426